blankName (QuantitativeBiology/ai-hackathon-humangem): Transport reactions (part 4 of 20)
Organism: Homo sapiens
4157 reactions and 563 genes.

461. Taurodeoxycholic acid 3-sulfate ABC bile acid transporter (MAR12291)
   ATP [cytosol] + H2O [cytosol] + Taurodeoxycholic acid 3-sulfate [cytosol] => ADP [cytosol] + H+ [cytosol] + Pi [cytosol] + Taurodeoxycholic acid 3-sulfate [extracellular]
   Genes: ABCC2 or ABCC3 or ABCG2 or ABCC4
   Evidence: PMID 19131563, 25210150

462. Taurochenodeoxycholic acid 3-sulfate ABC bile acid transporter (MAR12287)
   ATP [cytosol] + H2O [cytosol] + Taurochenodeoxycholic acid 3-sulfate [cytosol] => ADP [cytosol] + H+ [cytosol] + Pi [cytosol] + Taurochenodeoxycholic acid 3-sulfate [extracellular]
   Genes: ABCC2 or ABCC3 or ABCG2 or ABCC4
   Evidence: PMID 19131563, 25210150

463. Taurocholic acid 3-sulfate ABC bile acid transporter (MAR12284)
   ATP [cytosol] + H2O [cytosol] + Taurocholic acid 3-sulfate [cytosol] => ADP [cytosol] + H+ [cytosol] + Pi [cytosol] + Taurocholic acid 3-sulfate [extracellular]
   Genes: ABCC2 or ABCC3 or ABCG2 or ABCC4
   Evidence: PMID 19131563, 25210150

464. Lithocholic acid 3-sulfate ABC bile acid transporter (MAR12280)
   ATP [cytosol] + H2O [cytosol] + Lithocholic acid 3-sulfate [cytosol] => ADP [cytosol] + H+ [cytosol] + Pi [cytosol] + Lithocholic acid 3-sulfate [extracellular]
   Genes: ABCC2 or ABCC3 or ABCG2 or ABCC4
   Evidence: PMID 19131563, 25210150

465. Isocholic acid ABC bile acid transporter (MAR12269)
   ATP [cytosol] + H2O [cytosol] + Isochenodeoxycholic acid; 3beta,7alpha,12alpha-Trihydroxy-5beta-cholanic acid [cytosol] => ADP [cytosol] + H+ [cytosol] + Pi [cytosol] + Isochenodeoxycholic acid; 3beta,7alpha,12alpha-Trihydroxy-5beta-cholanic acid [extracellular]
   Genes: ABCC2 or ABCB11 or ABCC3 or ABCC4
   Evidence: PMID 25210150, 26579438, 23506869

466. Isocholic acid transport via sodium cotransport (MAR12271)
   2 Na+ [extracellular] + Isochenodeoxycholic acid; 3beta,7alpha,12alpha-Trihydroxy-5beta-cholanic acid [extracellular] => 2 Na+ [cytosol] + Isochenodeoxycholic acid; 3beta,7alpha,12alpha-Trihydroxy-5beta-cholanic acid [cytosol]
   Genes: SLC10A1 or SLC10A2
   Evidence: PMID 25210150, 26579438

467. Isochenodeoxycholic acid ABC bile acid transporter (MAR12266)
   ATP [cytosol] + H2O [cytosol] + Isochenodeoxycholic acid; 3beta,7alpha-Dihydroxy-5beta-cholanic acid [cytosol] => ADP [cytosol] + H+ [cytosol] + Pi [cytosol] + Isochenodeoxycholic acid; 3beta,7alpha-Dihydroxy-5beta-cholanic acid [extracellular]
   Genes: ABCC2 or ABCB11 or ABCC3 or ABCC4
   Evidence: PMID 25210150, 26579438, 23506869

468. Isochenodeoxycholic acid transport via sodium cotransport (MAR12268)
   2 Na+ [extracellular] + Isochenodeoxycholic acid; 3beta,7alpha-Dihydroxy-5beta-cholanic acid [extracellular] => 2 Na+ [cytosol] + Isochenodeoxycholic acid; 3beta,7alpha-Dihydroxy-5beta-cholanic acid [cytosol]
   Genes: SLC10A1 or SLC10A2
   Evidence: PMID 25210150, 26579438

469. hyocholic acid ABC bile acid transporter (MAR12262)
   ATP [cytosol] + H2O [cytosol] + Hyocholic acid; gamma-Muricholate [cytosol] => ADP [cytosol] + H+ [cytosol] + Pi [cytosol] + Hyocholic acid; gamma-Muricholate [extracellular]
   Genes: ABCC2 or ABCB11 or ABCC3
   Evidence: PMID 25210150, 26579438

470. hyocholic acid transport via sodium cotransport (MAR12264)
   2 Na+ [extracellular] + Hyocholic acid; gamma-Muricholate [extracellular] => 2 Na+ [cytosol] + Hyocholic acid; gamma-Muricholate [cytosol]
   Genes: SLC10A1 or SLC10A2
   Evidence: PMID 25210150, 26579438

471. Bile salt transport (hyocholic acid) (MAR12265)
   Hyocholic acid; gamma-Muricholate [cytosol] <=> Hyocholic acid; gamma-Muricholate [endoplasmic reticulum]
   Evidence: PMID 15975683

472. Glycoursodeoxycholic acid 3-sulfate ABC bile acid transporter (MAR12243)
   ATP [cytosol] + H2O [cytosol] + Glycoursodeoxycholic acid 3-sulfate [cytosol] => ADP [cytosol] + H+ [cytosol] + Pi [cytosol] + Glycoursodeoxycholic acid 3-sulfate [extracellular]
   Genes: ABCC2 or ABCC3 or ABCG2 or ABCC4
   Evidence: PMID 19131563, 25210150

473. Glycodeoxycholic acid 3-sulfate ABC bile acid transporter (MAR12240)
   ATP [cytosol] + H2O [cytosol] + Glycodeoxycholic acid 3-sulfate [cytosol] => ADP [cytosol] + H+ [cytosol] + Pi [cytosol] + Glycodeoxycholic acid 3-sulfate [extracellular]
   Genes: ABCC2 or ABCC3 or ABCG2 or ABCC4
   Evidence: PMID 19131563, 25210150

474. Glycochenodeoxycholic acid 3-sulfate ABC bile acid transporter (MAR12237)
   ATP [cytosol] + H2O [cytosol] + Glycochenodeoxycholic acid 3-sulfate [cytosol] => ADP [cytosol] + H+ [cytosol] + Pi [cytosol] + Glycochenodeoxycholic acid 3-sulfate [extracellular]
   Genes: ABCC2 or ABCC3 or ABCG2 or ABCC4
   Evidence: PMID 19131563, 25210150

475. Glycocholic acid 3-sulfate ABC bile acid transporter (MAR12234)
   ATP [cytosol] + H2O [cytosol] + Glycocholic acid 3-sulfate [cytosol] => ADP [cytosol] + H+ [cytosol] + Pi [cytosol] + Glycocholic acid 3-sulfate [extracellular]
   Genes: ABCC2 or ABCC3 or ABCG2 or ABCC4
   Evidence: PMID 19131563, 25210150

476. Deoxycholic acid 3-sulfate ABC bile acid transporter (MAR12195)
   ATP [cytosol] + H2O [cytosol] + Deoxycholic acid 3-sulfate [cytosol] => ADP [cytosol] + H+ [cytosol] + Pi [cytosol] + Deoxycholic acid 3-sulfate [extracellular]
   Genes: ABCC2 or ABCC3 or ABCG2 or ABCC4
   Evidence: PMID 19131563, 25210150

477. Coprostanol ABC bile acid transporter (MAR12184)
   ATP [cytosol] + H2O [cytosol] + Coprostanol [cytosol] => ADP [cytosol] + H+ [cytosol] + Pi [cytosol] + Coprostanol [extracellular]
   Genes: ABCC2 or ABCB11 or ABCC3 or ABCC4
   Evidence: PMID 25210150, 26579438, 23506869

478. Coprostanol transport via sodium cotransport (MAR12186)
   2 Na+ [extracellular] + Coprostanol [extracellular] => 2 Na+ [cytosol] + Coprostanol [cytosol]
   Genes: SLC10A1 or SLC10A2
   Evidence: PMID 25210150, 26579438

479. Transport of Bile Acid, Sulfochenodeoxycholate, Active Transport (MAR10454)
   ATP [cytosol] + H2O [cytosol] + sulfochenodeoxycholate [cytosol] => ADP [cytosol] + H+ [cytosol] + Pi [cytosol] + sulfochenodeoxycholate [extracellular]
   Genes: ABCC2 or ABCC3 or ABCG2 or ABCC4
   Evidence: PMID 19498215

480. MAR05439
   2 Na+ [extracellular] + sulfochenodeoxycholate [extracellular] => 2 Na+ [cytosol] + sulfochenodeoxycholate [cytosol]
   Genes: SLC10A1 or SLC10A2
   Evidence: PMID 11076396, 11819755, 17404808, 6384004

481. Cholic acid 3-sulfate ABC bile acid transporter (MAR12171)
   ATP [cytosol] + H2O [cytosol] + Cholic acid 3-sulfate [cytosol] => ADP [cytosol] + H+ [cytosol] + Pi [cytosol] + Cholic acid 3-sulfate [extracellular]
   Genes: ABCC2 or ABCC3 or ABCG2 or ABCC4
   Evidence: PMID 19131563, 25210150

482. 7-Dehydrocholic acid ABC bile acid transporter (MAR12164)
   ATP [cytosol] + H2O [cytosol] + 7-Dehydrocholic acid; 7-Oxodeoxycholic acid; 7oxo-3alpha,12alpha-Dihydroxy-5beta-cholan-24-oic acid [cytosol] => ADP [cytosol] + H+ [cytosol] + Pi [cytosol] + 7-Dehydrocholic acid; 7-Oxodeoxycholic acid; 7oxo-3alpha,12alpha-Dihydroxy-5beta-cholan-24-oic acid [extracellular]
   Genes: ABCC2 or ABCB11 or ABCC3 or ABCC4
   Evidence: PMID 25210150, 26579438, 23506869

483. 7-Dehydrocholic acid transport via sodium cotransport (MAR12166)
   2 Na+ [extracellular] + 7-Dehydrocholic acid; 7-Oxodeoxycholic acid; 7oxo-3alpha,12alpha-Dihydroxy-5beta-cholan-24-oic acid [extracellular] => 2 Na+ [cytosol] + 7-Dehydrocholic acid; 7-Oxodeoxycholic acid; 7oxo-3alpha,12alpha-Dihydroxy-5beta-cholan-24-oic acid [cytosol]
   Genes: SLC10A1 or SLC10A2
   Evidence: PMID 25210150, 26579438

484. 7-Dehydrochenodeoxycholic acid ABC bile acid transporter (MAR12161)
   ATP [cytosol] + H2O [cytosol] + 7-Dehydrochenodeoxycholic acid; 7oxo-3alpha-hydroxy-5beta-cholan-24-oic acid [cytosol] => ADP [cytosol] + H+ [cytosol] + Pi [cytosol] + 7-Dehydrochenodeoxycholic acid; 7oxo-3alpha-hydroxy-5beta-cholan-24-oic acid [extracellular]
   Genes: ABCC2 or ABCB11 or ABCC3 or ABCC4
   Evidence: PMID 25210150, 26579438, 23506869

485. 7-Dehydrochenodeoxycholic acid transport via sodium cotransport (MAR12163)
   2 Na+ [extracellular] + 7-Dehydrochenodeoxycholic acid; 7oxo-3alpha-hydroxy-5beta-cholan-24-oic acid [extracellular] => 2 Na+ [cytosol] + 7-Dehydrochenodeoxycholic acid; 7oxo-3alpha-hydroxy-5beta-cholan-24-oic acid [cytosol]
   Genes: SLC10A1 or SLC10A2
   Evidence: PMID 25210150, 26579438

486. 3-dehydro-lithocholic acid ABC bile acid transporter (MAR12157)
   ATP [cytosol] + H2O [cytosol] + 3-dehydro-Lithocholate [cytosol] => ADP [cytosol] + H+ [cytosol] + Pi [cytosol] + 3-dehydro-Lithocholate [extracellular]
   Genes: ABCC2 or ABCB11 or ABCC3
   Evidence: PMID 25210150, 26579438

487. 3-dehydro-lithocholic acid transport via sodium cotransport (MAR12160)
   2 Na+ [extracellular] + 3-dehydro-Lithocholate [extracellular] => 2 Na+ [cytosol] + 3-dehydro-Lithocholate [cytosol]
   Genes: SLC10A1 or SLC10A2
   Evidence: PMID 25210150, 26579438

488. 3-dehydro-deoxycholic acid ABC bile acid transporter (MAR12153)
   ATP [cytosol] + H2O [cytosol] + 3-dehydro-Deoxycholate [cytosol] => ADP [cytosol] + H+ [cytosol] + Pi [cytosol] + 3-dehydro-Deoxycholate [extracellular]
   Genes: ABCC2 or ABCB11 or ABCC3
   Evidence: PMID 25210150, 26579438

489. 3-dehydro-deoxycholic acid transport via sodium cotransport (MAR12156)
   2 Na+ [extracellular] + 3-dehydro-Deoxycholate [extracellular] => 2 Na+ [cytosol] + 3-dehydro-Deoxycholate [cytosol]
   Genes: SLC10A1 or SLC10A2
   Evidence: PMID 25210150, 26579438

490. 3-Dehydrocholic acid  ABC bile acid transporter (MAR12150)
   ATP [cytosol] + H2O [cytosol] + 3-Dehydrocholic acid; 3oxo-7alpha,12alpha-Dihydroxy-5beta-cholan-24-oic acid [cytosol] => ADP [cytosol] + H+ [cytosol] + Pi [cytosol] + 3-Dehydrocholic acid; 3oxo-7alpha,12alpha-Dihydroxy-5beta-cholan-24-oic acid [extracellular]
   Genes: ABCC2 or ABCB11 or ABCC3 or ABCC4
   Evidence: PMID 25210150, 26579438, 23506869

491. 3-Dehydrocholic acid  transport via sodium cotransport (MAR12152)
   2 Na+ [extracellular] + 3-Dehydrocholic acid; 3oxo-7alpha,12alpha-Dihydroxy-5beta-cholan-24-oic acid [extracellular] => 2 Na+ [cytosol] + 3-Dehydrocholic acid; 3oxo-7alpha,12alpha-Dihydroxy-5beta-cholan-24-oic acid [cytosol]
   Genes: SLC10A1 or SLC10A2
   Evidence: PMID 25210150, 26579438

492. 3-Dehydrochenodeoxycholic acid ABC bile acid transporter (MAR12147)
   ATP [cytosol] + H2O [cytosol] + 3-Dehydrochenodeoxychollyc acid; 7oxo-3alpha-hydroxy-5beta-cholan-24-oic acid [cytosol] => ADP [cytosol] + H+ [cytosol] + Pi [cytosol] + 3-Dehydrochenodeoxychollyc acid; 7oxo-3alpha-hydroxy-5beta-cholan-24-oic acid [extracellular]
   Genes: ABCC2 or ABCB11 or ABCC3 or ABCC4
   Evidence: PMID 25210150, 26579438, 23506869

493. 3-Dehydrochenodeoxycholic acid transport via sodium cotransport (MAR12149)
   2 Na+ [extracellular] + 3-Dehydrochenodeoxychollyc acid; 7oxo-3alpha-hydroxy-5beta-cholan-24-oic acid [extracellular] => 2 Na+ [cytosol] + 3-Dehydrochenodeoxychollyc acid; 7oxo-3alpha-hydroxy-5beta-cholan-24-oic acid [cytosol]
   Genes: SLC10A1 or SLC10A2
   Evidence: PMID 25210150, 26579438

494. MAR06055
   thyroxine [cytosol] <=> thyroxine [extracellular]
   Genes: SLCO4A1 or SLCO1B1 or SLCO1C1 or SLC16A2 or SLCO3A1
   Evidence: PMID 12883891, 12856180, 11023036, 1554704, 18021224, 4553030, 793184, 8725559, 8781017, 12739169

495. MAR06098
   HCO3- [cytosol] + triiodothyronine [extracellular] => HCO3- [extracellular] + triiodothyronine [cytosol]
   Genes: SLCO1A2 or SLCO4A1 or SLCO1B3 or SLCO1B1 or SLCO1C1

496. MAR06056
   triiodothyronine [cytosol] <=> triiodothyronine [extracellular]
   Genes: SLC16A2
   Evidence: PMID 12883891, 12856180, 11023036, 1554704, 18021224, 4553030, 793184, 8725559, 8781017, 12739169

497. MAR06797
   triiodothyronine [cytosol] <=> triiodothyronine [endoplasmic reticulum]

498. MAR06101
   HCO3- [cytosol] + prostaglandin E2 [extracellular] => HCO3- [extracellular] + prostaglandin E2 [cytosol]
   Genes: SLCO1A2 or SLCO4A1 or SLCO2A1 or SLCO3A1

499. MAR08935
   ATP [cytosol] + H2O [cytosol] + prostaglandin E2 [cytosol] => ADP [cytosol] + H+ [cytosol] + Pi [cytosol] + prostaglandin E2 [extracellular]
   Genes: ABCC4

500. MAR06246
   prostaglandin E2 [extracellular] => prostaglandin E2 [cytosol]
   Genes: SLC22A2 or SLC22A3 or SLCO2A1 or SLC22A1 or SLCO3A1
   Evidence: PMID 12883891, 12856180, 11023036, 1554704, 18021224, 4553030, 793184, 8725559, 8781017, 12739169

501. Transport of Prostaglandin E2, Endoplasmatic Reticulum (MAR11366), EC 6.2.1.2
   prostaglandin E2 [endoplasmic reticulum] <=> prostaglandin E2 [cytosol]

502. Transport of Prostaglandin E2, Mitochondrial (MAR11367)
   prostaglandin E2 [mitochondria] <=> prostaglandin E2 [cytosol]

503. MAR06532
   2 chloride [extracellular] + HCO3- [cytosol] => 2 chloride [cytosol] + HCO3- [extracellular]
   Genes: SLC4A8 or SLC4A10 or SLC26A6

504. MAR06534
   chloride [extracellular] + 2 HCO3- [cytosol] => chloride [cytosol] + 2 HCO3- [extracellular]
   Genes: SLC26A8 or SLC26A7 or SLC26A2 or SLC26A9

505. MAR07651
   estradiol-17beta 3-glucuronide [extracellular] + HCO3- [cytosol] => estradiol-17beta 3-glucuronide [cytosol] + HCO3- [extracellular]
   Genes: SLCO1A2 or SLCO4A1 or SLCO1B3 or SLCO1B1 or SLCO1C1

506. MAR07650
   ATP [cytosol] + estradiol-17beta 3-glucuronide [cytosol] + H2O [cytosol] => ADP [cytosol] + estradiol-17beta 3-glucuronide [extracellular] + H+ [cytosol] + Pi [cytosol]
   Genes: ABCC4

507. 17Beta-Estradiol 3-Glucosiduronic Acid Transport by ABCa8 (MAR09879)
   ATP [cytosol] + estradiol-17beta 3-glucuronide [extracellular] + H2O [cytosol] => ADP [cytosol] + estradiol-17beta 3-glucuronide [cytosol] + H+ [cytosol] + Pi [cytosol]
   Genes: ABCA8

508. MAR07649
   estradiol-17beta 3-glucuronide [cytosol] <=> estradiol-17beta 3-glucuronide [endoplasmic reticulum]
   Genes: SLCO1A2 or SLCO4A1 or SLCO1B3 or SLCO1B1 or SLCO1C1

509. MAR07902
   2 HCO3- [cytosol] + oxalate [extracellular] => 2 HCO3- [extracellular] + oxalate [cytosol]
   Genes: SLC26A3 or SLC26A1 or SLC26A2

510. MAR06531
   2 chloride [extracellular] + oxalate [cytosol] => 2 chloride [cytosol] + oxalate [extracellular]
   Genes: SLC26A6

511. MAR08736
   oxalate [cytosol] + 2 sulfate [extracellular] => oxalate [extracellular] + 2 sulfate [cytosol]
   Genes: SLC26A6

512. MAR06530
   chloride [extracellular] + 2 sulfate [cytosol] => chloride [cytosol] + 2 sulfate [extracellular]
   Genes: SLC26A6

513. MAR07699
   2 Na+ [extracellular] + sulfate [extracellular] => 2 Na+ [cytosol] + sulfate [cytosol]
   Genes: SLC13A1 or SLC13A4

514. MAR04863
   succinate [cytosol] + sulfate [mitochondria] <=> succinate [mitochondria] + sulfate [cytosol]
   Genes: SLC25A10
   Evidence: PMID 14598172, 10585886, 4424886, 4441366, 5099217, 8329439

515. MAR04864
   succinate [cytosol] + sulfite [mitochondria] <=> succinate [mitochondria] + sulfite [cytosol]
   Genes: SLC25A10
   Evidence: PMID 14598172, 10585886, 4424886, 4441366, 5099217, 8329439

516. MAR03951
   Na+ [cytosol] + sulfite [cytosol] <=> Na+ [extracellular] + sulfite [extracellular]

517. Transport of Methylmalonate, Antiport with Sulphite (MAR10363)
   methylmalonate [cytosol] + sulfite [extracellular] <=> sulfite [cytosol] + methylmalonate [extracellular]
   Evidence: PMID 18213522

518. Transport of Methylmalonate, Antiport with Sulphate (MAR10364)
   methylmalonate [cytosol] + sulfate [extracellular] <=> sulfate [cytosol] + methylmalonate [extracellular]
   Evidence: PMID 18213522

519. Transport of Methylmalonate, Antiport with Thio-Sulphate (MAR10365)
   methylmalonate [cytosol] + thiosulfate [extracellular] <=> thiosulfate [cytosol] + methylmalonate [extracellular]
   Evidence: PMID 18213522

520. Transport of Methylmalonate, Antiport with Phsophate (MAR10366)
   methylmalonate [cytosol] + Pi [extracellular] <=> Pi [cytosol] + methylmalonate [extracellular]
   Evidence: PMID 18213522

521. MAR06522
   malate [cytosol] + thiosulfate [mitochondria] <=> malate [mitochondria] + thiosulfate [cytosol]
   Genes: SLC25A10

522. MAR03949
   malate [mitochondria] + OAA [cytosol] => malate [cytosol] + OAA [mitochondria]

523. MAR04865
   malate [cytosol] + Pi [mitochondria] => malate [mitochondria] + Pi [cytosol]
   Genes: SLC25A10
   Evidence: PMID 14598172, 10585886, 4424886, 4441366, 5099217, 8329439

524. MAR04867
   malate [cytosol] + sulfate [mitochondria] <=> malate [mitochondria] + sulfate [cytosol]
   Genes: SLC25A10
   Evidence: PMID 14598172, 10585886, 4424886, 4441366, 5099217, 8329439

525. MAR04868
   malate [cytosol] + sulfite [mitochondria] <=> malate [mitochondria] + sulfite [cytosol]
   Genes: SLC25A10
   Evidence: PMID 14598172, 10585886, 4424886, 4441366, 5099217, 8329439

526. sulfite:ferricytochrome-c oxidoreductase (MAR04184), EC 1.8.2.1
   2 ferricytochrome C [mitochondria] + H2O [cytosol] + sulfite [cytosol] => 2 ferrocytochrome C [mitochondria] + 2 H+ [cytosol] + sulfate [cytosol]
   Genes: SUOX
   Evidence: PMID 17459792

527. MAR04871
   malonate [cytosol] + sulfate [mitochondria] <=> malonate [mitochondria] + sulfate [cytosol]
   Genes: SLC25A10
   Evidence: PMID 14598172, 10585886, 4424886, 4441366, 5099217, 8329439

528. MAR04872
   malonate [cytosol] + sulfite [mitochondria] <=> malonate [mitochondria] + sulfite [cytosol]
   Genes: SLC25A10
   Evidence: PMID 14598172, 10585886, 4424886, 4441366, 5099217, 8329439

529. MAR07770
   sulfate [cytosol] <=> sulfate [lysosome]

530. MAR09626
   sulfate [endoplasmic reticulum] <=> sulfate [cytosol]

531. Active Transport (MAR02304), EC 4.1.3.6
   ATP [cytosol] + H2O [cytosol] + sulfate [cytosol] => ADP [cytosol] + H+ [cytosol] + Pi [cytosol] + sulfate [extracellular]
   Evidence: PMID 15297262

532. MAR07700
   3 Na+ [extracellular] + sulfate [extracellular] => 3 Na+ [cytosol] + sulfate [cytosol]
   Genes: SLC13A1

533. Transport of 5-Hydroxyindoleacetate (MAR09059)
   sulfate [cytosol] + 5-hydroxyindoleacetate [extracellular] <=> 5-hydroxyindoleacetate [cytosol] + sulfate [extracellular]
   Genes: SLC4A1

534. MAR09590
   2 H+ [extracellular] + sulfate [extracellular] => 2 H+ [cytosol] + sulfate [cytosol]
   Genes: SLC26A1 or SLC26A2

535. Transport of Quinolinic Acid (MAR09819)
   sulfate [cytosol] + quinolinate [extracellular] <=> quinolinate [cytosol] + sulfate [extracellular]
   Genes: SLC22A6

536. Folate Transport by Oats (MAR09884)
   folate [extracellular] + sulfate [cytosol] <=> folate [cytosol] + sulfate [extracellular]
   Genes: SLC22A7 or SLC22A8 or SLC22A11

537. Transport Reaction for Malate (MAR08980)
   malate [peroxisome] <=> malate [cytosol]
   Evidence: PMID 17173541

538. Transport of L-Malate (MAR09030)
   malate [extracellular] <=> malate [cytosol]

539. MAR06331
   oxalate [cytosol] + Pi [mitochondria] => oxalate [mitochondria] + Pi [cytosol]
   Genes: SLC25A10
   Evidence: PMID 14598172, 10585886, 4424886, 4441366, 5099217, 8329439

540. MAR08076
   2 HCO3- [cytosol] + Na+ [cytosol] => 2 HCO3- [extracellular] + Na+ [extracellular]
   Genes: SLC4A7 or SLC4A4 or SLC4A9 or SLC4A5

541. MAR08077
   3 HCO3- [cytosol] + Na+ [cytosol] => 3 HCO3- [extracellular] + Na+ [extracellular]
   Genes: SLC4A7 or SLC4A4 or SLC4A9 or SLC4A5

542. MAR08551
   HCO3- [cytosol] + leukotriene C4 [extracellular] => HCO3- [extracellular] + leukotriene C4 [cytosol]
   Genes: SLCO1B3 or SLCO1B1

543. MAR01082
   leukotriene C4 [cytosol] => leukotriene C4 [extracellular]
   Genes: ABCC1
   Evidence: PMID 2753893, 10064732

544. Leukotriene Transport by ABCa8 (MAR09893)
   ATP [cytosol] + H2O [cytosol] + leukotriene C4 [extracellular] => ADP [cytosol] + H+ [cytosol] + leukotriene C4 [cytosol] + Pi [cytosol]
   Genes: ABCA8

545. MAR08635
   bilirubin [extracellular] + HCO3- [cytosol] => bilirubin [cytosol] + HCO3- [extracellular]
   Genes: SLCO1B1

546. MAR08879
   glycocholate [extracellular] + HCO3- [cytosol] => glycocholate [cytosol] + HCO3- [extracellular]
   Genes: SLCO1A2 or SLCO1B3 or SLCO1B1

547. MAR01852
   glycocholate [cytosol] + lepidimoide [cytosol] <=> glycocholate [extracellular] + lepidimoide [extracellular]
   Genes: SLC10A1
   Evidence: PMID 15975683

548. Bile Acid Intracellular Transport (MAR01354), EC 2.4.1.88
   glycocholate [extracellular] <=> glycocholate [cytosol]

549. Bile Acid Intracellular Transport (MAR01368)
   glycocholate [peroxisome] <=> glycocholate [cytosol]

550. MAR01859
   glycochenodeoxycholate [cytosol] + lepidimoide [cytosol] <=> glycochenodeoxycholate [extracellular] + lepidimoide [extracellular]

551. Bile Acid Intracellular Transport (MAR00219), EC 1.14.19.1
   glycochenodeoxycholate [extracellular] <=> glycochenodeoxycholate [cytosol]

552. Bile Acid Intracellular Transport (MAR00220), EC 1.14.19.1
   glycochenodeoxycholate [peroxisome] <=> glycochenodeoxycholate [cytosol]

553. MAR08932
   HCO3- [cytosol] + prostaglandin D2 [extracellular] => HCO3- [extracellular] + prostaglandin D2 [cytosol]
   Genes: SLCO2A1

554. MAR01331
   prostaglandin D2 [cytosol] <=> prostaglandin D2 [endoplasmic reticulum]

555. MAR08933
   HCO3- [cytosol] + prostaglandin E1 [extracellular] => HCO3- [extracellular] + prostaglandin E1 [cytosol]
   Genes: SLCO2A1

556. MAR08934
   ATP [cytosol] + H2O [cytosol] + prostaglandin E1 [cytosol] => ADP [cytosol] + H+ [cytosol] + Pi [cytosol] + prostaglandin E1 [extracellular]
   Genes: ABCC4

557. MAR06268
   prostaglandin E1 [extracellular] => prostaglandin E1 [cytosol]
   Genes: SLCO2A1 or SLCO3A1
   Evidence: PMID 12883891, 12856180, 11023036, 1554704, 18021224, 4553030, 793184, 8725559, 8781017, 12739169

558. MAR08936
   HCO3- [cytosol] + prostaglandin H2 [extracellular] => HCO3- [extracellular] + prostaglandin H2 [cytosol]
   Genes: SLCO2A1

559. MAR06273
   prostaglandin H2 [cytosol] <=> prostaglandin H2 [extracellular]
   Genes: SLC22A10
   Evidence: PMID 12883891, 12856180, 11023036, 1554704, 18021224, 4553030, 793184, 8725559, 8781017, 12739169

560. MAR01311
   prostaglandin H2 [cytosol] <=> prostaglandin H2 [endoplasmic reticulum]

561. MAR08937
   HCO3- [cytosol] + prostaglandin I2 [extracellular] => HCO3- [extracellular] + prostaglandin I2 [cytosol]

562. MAR06274
   prostaglandin I2 [cytosol] <=> prostaglandin I2 [extracellular]
   Genes: SLC22A10
   Evidence: PMID 12883891, 12856180, 11023036, 1554704, 18021224, 4553030, 793184, 8725559, 8781017, 12739169

563. MAR01309
   prostaglandin I2 [cytosol] <=> prostaglandin I2 [endoplasmic reticulum]

564. Formation of Prostaglandin I2 (MAR10395)
   prostaglandin I2 <=> 15-Keto-Prostaglandin F2A  (cytosol)
   Evidence: PMID 21962087

565. Transport of 15-Keto-Prostaglandin F2A, Lactate Antiport (MAR09964), EC 3.1.1.4
   L-lactate [extracellular] + 15-Keto-Prostaglandin F2A [cytosol] <=> L-lactate [cytosol] + 15-Keto-Prostaglandin F2A [extracellular]
   Evidence: PMID 11997326

566. MAR05998
   H+ [extracellular] + L-lactate [extracellular] <=> H+ [cytosol] + L-lactate [cytosol]
   Genes: SLC16A8 or SLC16A6 or SLC16A7 or SLC16A3 or SLC16A1 or SLC16A4 or SLC16A5
   Evidence: PMID 12739169, 18305372, 11101640, 23935841, 31719150

567. MAR06018
   L-lactate [cytosol] + pyruvate [extracellular] <=> L-lactate [extracellular] + pyruvate [cytosol]
   Genes: SLC16A8 or SLC16A6 or SLC16A7 or SLC16A3 or SLC16A1 or SLC16A4 or SLC16A5
   Evidence: PMID 12739169

568. MAR06033
   acetate [extracellular] + L-lactate [cytosol] <=> acetate [cytosol] + L-lactate [extracellular]
   Genes: SLC16A8 or SLC16A6 or SLC16A7 or SLC16A3 or SLC16A1 or SLC16A4 or SLC16A5
   Evidence: PMID 12739169

569. MAR06015
   acetate [cytosol] + pyruvate [extracellular] <=> acetate [extracellular] + pyruvate [cytosol]
   Genes: SLC16A8 or SLC16A6 or SLC16A7 or SLC16A3 or SLC16A1 or SLC16A4 or SLC16A5
   Evidence: PMID 12739169

570. MAR04935
   acetate [extracellular] + H+ [extracellular] => acetate [cytosol] + H+ [cytosol]
   Genes: SLC16A8 or SLC16A6 or SLC16A7 or SLC16A3 or SLC16A1 or SLC16A4 or SLC16A5
   Evidence: PMID 12107270, 12739169, 12829793, 17173541, 17245649, 18305372, 18375207, 8476015, 8557697, 9651205, 9786900

571. MAR06031
   acetate [cytosol] + formate [extracellular] <=> acetate [extracellular] + formate [cytosol]
   Genes: SLC16A8 or SLC16A6 or SLC16A7 or SLC16A3 or SLC16A1 or SLC16A4 or SLC16A5
   Evidence: PMID 12739169

572. MAR06032
   acetate [cytosol] + propanoate [extracellular] <=> acetate [extracellular] + propanoate [cytosol]
   Genes: SLC16A8 or SLC16A6 or SLC16A7 or SLC16A3 or SLC16A1 or SLC16A4 or SLC16A5
   Evidence: PMID 12739169

573. MAR06034
   acetate [cytosol] + butyrate [extracellular] <=> acetate [extracellular] + butyrate [cytosol]
   Genes: SLC16A8 or SLC16A6 or SLC16A7 or SLC16A3 or SLC16A1 or SLC16A4 or SLC16A5
   Evidence: PMID 12739169

574. MAR06035
   acetate [cytosol] + retinoate [extracellular] <=> acetate [extracellular] + retinoate [cytosol]
   Genes: SLC16A8 or SLC16A6 or SLC16A7 or SLC16A3 or SLC16A1 or SLC16A4 or SLC16A5
   Evidence: PMID 12739169

575. MAR06020
   pyruvate [cytosol] + retinoate [extracellular] <=> pyruvate [extracellular] + retinoate [cytosol]
   Genes: SLC16A8 or SLC16A6 or SLC16A7 or SLC16A3 or SLC16A1 or SLC16A4 or SLC16A5
   Evidence: PMID 12739169

576. MAR04928
   H+ [extracellular] + pyruvate [extracellular] => H+ [cytosol] + pyruvate [cytosol]
   Genes: SLC16A8 or SLC16A6 or SLC16A7 or SLC16A3 or SLC16A1 or SLC16A4 or SLC16A5
   Evidence: PMID 12739169, 18305372

577. MAR06016
   formate [cytosol] + pyruvate [extracellular] <=> formate [extracellular] + pyruvate [cytosol]
   Genes: SLC16A8 or SLC16A6 or SLC16A7 or SLC16A3 or SLC16A1 or SLC16A4 or SLC16A5
   Evidence: PMID 12739169

578. MAR06037
   formate [cytosol] + propanoate [extracellular] <=> formate [extracellular] + propanoate [cytosol]
   Genes: SLC16A8 or SLC16A6 or SLC16A7 or SLC16A3 or SLC16A1 or SLC16A4 or SLC16A5
   Evidence: PMID 12739169

579. MAR06038
   formate [extracellular] + L-lactate [cytosol] <=> formate [cytosol] + L-lactate [extracellular]
   Genes: SLC16A8 or SLC16A6 or SLC16A7 or SLC16A3 or SLC16A1 or SLC16A4 or SLC16A5
   Evidence: PMID 12739169

580. MAR06039
   butyrate [cytosol] + formate [extracellular] <=> butyrate [extracellular] + formate [cytosol]
   Genes: SLC16A8 or SLC16A6 or SLC16A7 or SLC16A3 or SLC16A1 or SLC16A4 or SLC16A5
   Evidence: PMID 12739169

581. MAR06043
   butyrate [cytosol] + propanoate [extracellular] <=> butyrate [extracellular] + propanoate [cytosol]
   Genes: SLC16A8 or SLC16A6 or SLC16A7 or SLC16A3 or SLC16A1 or SLC16A4 or SLC16A5
   Evidence: PMID 12739169

582. MAR06048
   butyrate [extracellular] + L-lactate [cytosol] <=> butyrate [cytosol] + L-lactate [extracellular]
   Genes: SLC16A8 or SLC16A6 or SLC16A7 or SLC16A3 or SLC16A1 or SLC16A4 or SLC16A5
   Evidence: PMID 12739169

583. MAR06051
   butyrate [cytosol] + retinoate [extracellular] <=> butyrate [extracellular] + retinoate [cytosol]
   Genes: SLC16A8 or SLC16A6 or SLC16A7 or SLC16A3 or SLC16A1 or SLC16A4 or SLC16A5
   Evidence: PMID 12739169

584. Butyrate Transport by Smct1 (MAR09874)
   butyrate [extracellular] + Na+ [extracellular] <=> butyrate [cytosol] + Na+ [cytosol]
   Genes: SLC5A8

585. Butyrate Mitochondrial Transport via Proton Symport, Reversible (MAR00097)
   butyrate [cytosol] + H+ [cytosol] <=> H+ [mitochondria] + butyrate [mitochondria]
   Genes: SLC16A1

586. Butyrate Transport via Proton Symport, Reversible (MAR11396)
   butyrate [extracellular] + H+ [extracellular] <=> butyrate [cytosol] + H+ [cytosol]
   Genes: SLC16A1
   Evidence: PMID 10510291, 11827462, 12739169, 7835905, 8476015, 9508842, 9649795, 9824713

587. MAR06040
   formate [cytosol] + retinoate [extracellular] <=> formate [extracellular] + retinoate [cytosol]
   Genes: SLC16A8 or SLC16A6 or SLC16A7 or SLC16A3 or SLC16A1 or SLC16A4 or SLC16A5
   Evidence: PMID 12739169

588. MAR06044
   propanoate [cytosol] + retinoate [extracellular] <=> propanoate [extracellular] + retinoate [cytosol]
   Genes: SLC16A8 or SLC16A6 or SLC16A7 or SLC16A3 or SLC16A1 or SLC16A4 or SLC16A5
   Evidence: PMID 12739169

589. MAR06017
   propanoate [cytosol] + pyruvate [extracellular] <=> propanoate [extracellular] + pyruvate [cytosol]
   Genes: SLC16A8 or SLC16A6 or SLC16A7 or SLC16A3 or SLC16A1 or SLC16A4 or SLC16A5
   Evidence: PMID 12739169

590. MAR06042
   L-lactate [cytosol] + propanoate [extracellular] <=> L-lactate [extracellular] + propanoate [cytosol]
   Genes: SLC16A8 or SLC16A6 or SLC16A7 or SLC16A3 or SLC16A1 or SLC16A4 or SLC16A5
   Evidence: PMID 12739169

591. MAR06049
   L-lactate [cytosol] + retinoate [extracellular] <=> L-lactate [extracellular] + retinoate [cytosol]
   Genes: SLC16A8 or SLC16A6 or SLC16A7 or SLC16A3 or SLC16A1 or SLC16A4 or SLC16A5
   Evidence: PMID 12739169

592. MAR08515
   L-lactate [extracellular] + Na+ [extracellular] => L-lactate [cytosol] + Na+ [cytosol]
   Genes: SLC5A8

593. MAR09622
   L-lactate [cytosol] + urate [extracellular] => L-lactate [extracellular] + urate [cytosol]
   Genes: SLC22A12

594. Transport of Prostaglandin A2, Lactate Antiport (MAR10022)
   L-lactate [extracellular] + prostaglandin A2 [cytosol] <=> L-lactate [cytosol] + prostaglandin A2 [extracellular]
   Evidence: PMID 11997326

595. MAR05411
   H+ [cytosol] + L-lactate [cytosol] <=> H+ [mitochondria] + L-lactate [mitochondria]
   Genes: SLC16A1
   Evidence: PMID 12811560, 18305372

596. MAR03007
   H+ [cytosol] + L-lactate [cytosol] <=> H+ [peroxisome] + L-lactate [peroxisome]
   Genes: SLC16A1
   Evidence: PMID 12739169, 18305372

597. Lactate Transport (MAR08977)
   L-lactate [peroxisome] => L-lactate [cytosol]
   Evidence: PMID 17173541

598. Transport of L-Lactate via Diffusion, Mitochondrial (MAR01485), EC 2.3.1.21
   L-lactate [cytosol] => L-lactate [mitochondria]
   Genes: AQP9
   Evidence: PMID 12096044, 16126913, 9733774

599. Transport of Prostaglandin J2, Lactate Antiport (MAR10134)
   L-lactate [extracellular] + prostaglandin J2 [cytosol] <=> L-lactate [cytosol] + prostaglandin J2 [extracellular]
   Evidence: PMID 11997326

600. Transport of Prostaglandin E3, Lactate Antiport (MAR10138)
   L-lactate [extracellular] + prostaglandin E3 [cytosol] <=> L-lactate [cytosol] + prostaglandin E3 [extracellular]
   Evidence: PMID 11997326

601. Transport of 6-Oxo-Prostaglandin F1Alpha, Lactate Antiport (MAR10152)
   6-oxo-prostaglandin F1alpha [cytosol] + L-lactate [extracellular] <=> L-lactate [cytosol] + 6-oxo-prostaglandin F1alpha [extracellular]
   Evidence: PMID 11997326

602. Transport of 15-Deoxy-Pgd2, Antiport with Lactate (MAR10168)
   15-deoxy-PGD2 [cytosol] + L-lactate [extracellular] <=> L-lactate [cytosol] + 15-deoxy-PGD2 [extracellular]
   Evidence: PMID 11997326

603. MAR06269
   prostaglandin E3 [cytosol] <=> prostaglandin E3 [extracellular]
   Evidence: PMID 12883891, 12856180, 11023036, 1554704, 18021224, 4553030, 793184, 8725559, 8781017, 12739169

604. Transport of Prostaglandin J2, Diffusion (MAR10135)
   prostaglandin J2 [cytosol] <=> prostaglandin J2 [extracellular]

605. MAR06260
   prostaglandin A2 [cytosol] <=> prostaglandin A2 [extracellular]
   Evidence: PMID 12883891, 12856180, 11023036, 1554704, 18021224, 4553030, 793184, 8725559, 8781017, 12739169

606. MAR05446
   ATP [cytosol] + H2O [cytosol] + urate [cytosol] => ADP [cytosol] + H+ [cytosol] + Pi [cytosol] + urate [extracellular]
   Genes: ABCC4
   Evidence: PMID 16586096

607. MAR09198
   urate [extracellular] => urate [cytosol]
   Genes: SLC2A9

608. MAR08721
   retinoate [cytosol] <=> retinoate [extracellular]

609. MAR08722
   retinoate [cytosol] => retinoate [endoplasmic reticulum]

610. Retinoate Transport, Nuclear (MAR01686), EC 1.5.1.12
   retinoate [cytosol] <=> retinoate [nucleus]
   Evidence: PMID 1503811

611. Propionate Transport, Diffusion (MAR01641)
   propanoate [cytosol] => propanoate [mitochondria]
   Evidence: PMID 8135845

612. Propionate Transport by Smct1 (MAR09900)
   Na+ [extracellular] + propanoate [extracellular] <=> Na+ [cytosol] + propanoate [cytosol]
   Genes: SLC5A8

613. Propionate Transport, Diffusion (MAR01640)
   propanoate [extracellular] => propanoate [cytosol]
   Evidence: PMID 8135845

614. MAR04926
   H+ [cytosol] + pyruvate [cytosol] => H+ [mitochondria] + pyruvate [mitochondria]
   Genes: (MPC1 and MPC2) or (MPC1L and MPC2)
   Evidence: PMID 22628558, 27317664

615. MAR05426
   acetoacetate [cytosol] + pyruvate [mitochondria] <=> acetoacetate [mitochondria] + pyruvate [cytosol]

616. MAR04930
   H+ [cytosol] + pyruvate [cytosol] <=> H+ [peroxisome] + pyruvate [peroxisome]
   Genes: SLC16A8 or SLC16A6 or SLC16A7 or SLC16A3 or SLC16A1 or SLC16A4 or SLC16A5
   Evidence: PMID 12739169, 18305372

617. Pyruvate Transport by Smct1 (MAR09902)
   Na+ [extracellular] + pyruvate [extracellular] <=> Na+ [cytosol] + pyruvate [cytosol]
   Genes: SLC5A8

618. MAR06529
   chloride [extracellular] + 2 formate [cytosol] => chloride [cytosol] + 2 formate [extracellular]
   Genes: SLC26A4

619. MAR08670
   2 chloride [extracellular] + formate [cytosol] => 2 chloride [cytosol] + formate [extracellular]
   Genes: SLC26A6

620. MAR04944
   formate [cytosol] <=> formate [mitochondria]
   Genes: SLC19A1
   Evidence: PMID 11300510, 16171773, 18288723, 3768436, 911815

621. MAR08871
   formate [cytosol] <=> formate [nucleus]

622. MAR04942
   formate [cytosol] <=> formate [endoplasmic reticulum]
   Genes: SLC19A1
   Evidence: PMID 11300510, 16171773, 18288723, 3768436, 911815

623. MAR05292
   acetate [cytosol] <=> acetate [mitochondria]
   Genes: SLC16A12 or SLC16A9 or SLC16A13
   Evidence: PMID 11004451, 911815

624. Acetate Mitochondrial Transport via Proton Symport (MAR00061), EC 2.1.1.4
   acetate [cytosol] + H+ [cytosol] <=> acetate [mitochondria] + H+ [mitochondria]
   Evidence: PMID 10198029, 15755952

625. MAR09679
   acetate [peroxisome] <=> acetate [cytosol]

626. MAR08496
   acetate [cytosol] <=> acetate [Golgi apparatus]
   Genes: SLC16A12 or SLC16A9 or SLC16A13

627. Free Diffusion (MAR02225)
   HCO3- [cytosol] <=> HCO3- [mitochondria]
   Evidence: PMID 911815

628. Transport by OATP1B Carriers into Extracellular Space (MAR11797)
   coproporphyrin I [extracellular] + HCO3- [cytosol] => coproporphyrin I [cytosol] + HCO3- [extracellular]
   Genes: SLCO1B3 or SLCO1B1
   Evidence: PMID 26383540

629. MAR09649
   coproporphyrin I [cytosol] <=> coproporphyrin I [extracellular]

630. Transport by Atb Binding Cassette Transporter ABCc2 into Extracellular Space (MAR11776), EC 3.6.3.44
   ATP [cytosol] + coproporphyrin I [cytosol] + H2O [cytosol] => ADP [cytosol] + coproporphyrin I [extracellular] + H+ [cytosol] + Pi [cytosol]
   Genes: ABCC2
   Evidence: PMID 19656454

631. Transport by OATP1B Carriers into Extracellular Space (MAR11798), EC 3.6.3.44
   coproporphyrin III [extracellular] + HCO3- [cytosol] => coproporphyrin III [cytosol] + HCO3- [extracellular]
   Genes: SLCO1B3 or SLCO1B1 or SLCO2B1
   Evidence: PMID 26383540

632. MAR09650
   coproporphyrin III [cytosol] <=> coproporphyrin III [extracellular]

633. Transport by Atb Binding Cassette Transporter ABCc2 into Extracellular Space (MAR11799)
   ATP [cytosol] + coproporphyrin III [cytosol] + H2O [cytosol] => ADP [cytosol] + coproporphyrin III [extracellular] + H+ [cytosol] + Pi [cytosol]
   Genes: ABCC2 or ABCB6
   Evidence: PMID 19656454, 25573285

634. MAR07903
   malonate [cytosol] <=> malonate [extracellular]

635. MAR04862
   Pi [mitochondria] + succinate [cytosol] => Pi [cytosol] + succinate [mitochondria]
   Genes: SLC25A10
   Evidence: PMID 14598172, 10585886, 4424886, 4441366, 5099217, 8329439

636. MAR06987
   succinate [cytosol] <=> succinate [peroxisome]

637. Indoxyl Sulfate Transport into the Kidney via Oat1 (Slc22A6) (MAR10464)
   AKG [cytosol] + Indoxyl Sulfate [extracellular] => AKG [extracellular] + Indoxyl Sulfate [cytosol]
   Genes: SLC22A6
   Evidence: PMID 21476605, 21343587, 21303967

638. Transport of 2-Hydroxy-Glutarate, Extracellular, Antiport (MAR11731)
   AKG [extracellular] + 2-Hydroxy-Glutarate [cytosol] <=> AKG [cytosol] + 2-Hydroxy-Glutarate [extracellular]
   Genes: SLC22A8

639. Transport of Glutarate, Extracellular, Antiport (MAR11734)
   AKG [extracellular] + Glutarate [cytosol] <=> AKG [cytosol] + Glutarate [extracellular]
   Genes: SLC22A8

640. Transport by Oat1/Oat3 into Extracellular Space (MAR11811)
   AKG [cytosol] + 5-hydroxytryptophol [extracellular] <=> 5-hydroxytryptophol [cytosol] + AKG [extracellular]
   Genes: SLC22A8 or SLC22A6
   Evidence: PMID 14737013

641. MAR04738
   2-aminoadipate 6-semialdehyde [cytosol] + L-2-aminoadipate [mitochondria] <=> 2-aminoadipate 6-semialdehyde [mitochondria] + L-2-aminoadipate [cytosol]

642. Transport of L-2-Aminoadipate (MAR09832)
   L-2-aminoadipate [extracellular] <=> L-2-aminoadipate [cytosol]

643. MAR04977
   acetoacetate [cytosol] + H+ [cytosol] => acetoacetate [mitochondria] + H+ [mitochondria]
   Genes: SLC16A1
   Evidence: PMID 12739169, 18305372

644. Acetoacetate Intracellular Transport Unknown Mechanism (MAR00056), EC 2.3.1.16
   acetoacetate [cytosol] <=> acetoacetate [peroxisome]

645. MAR05016
   (R)-3-hydroxybutanoate [cytosol] + H+ [cytosol] => (R)-3-hydroxybutanoate [mitochondria] + H+ [mitochondria]
   Genes: SLC16A1
   Evidence: PMID 12739169, 18305372